A KEGG organism pathway
Organism: Saccharolobus islandicus M.14.25 (Prokaryotes > Archaea > Thermoproteota > Saccharolobus)
The steps and any description are KEGG's general ones. This genome's genes are matched to them by orthology.

[Reactions]
- trans-Cinnamate => cis-3-(3-Carboxyethenyl)-3,5-cyclohexadiene-1,2-diol. trans-Cinnamate + Oxygen + NADH + H+ <=> cis-3-(3-Carboxyethenyl)-3,5-cyclohexadiene-1,2-diol + NAD+ (R06783, EC 1.14.12.19). Catalysed by 3-phenylpropionate/trans-cinnamate dioxygenase ferredoxin reductase component: M1425_0334.
- Phenylacetic acid => Phenylacetyl-CoA. ATP + Phenylacetic acid + CoA <=> AMP + Diphosphate + Phenylacetyl-CoA (R02539, EC 6.2.1.30). Catalysed by phenylacetate-CoA ligase: M1425_2685.
- 5-Carboxy-2-pentenoyl-CoA => (3S)-3-Hydroxyadipyl-CoA. 5-Carboxy-2-pentenoyl-CoA + H2O <=> (3S)-3-Hydroxyadipyl-CoA (R06942, EC 4.2.1.17). Catalysed by enoyl-CoA hydratase: M1425_2688.
- Phenylpropanoate => cis-3-(Carboxy-ethyl)-3,5-cyclo-hexadiene-1,2-diol. Phenylpropanoate + Oxygen + NADH + H+ <=> cis-3-(Carboxy-ethyl)-3,5-cyclo-hexadiene-1,2-diol + NAD+ (R06782, EC 1.14.12.19). Catalysed by 3-phenylpropionate/trans-cinnamate dioxygenase ferredoxin reductase component: M1425_0334.
- Phenylacetyl-CoA => Phenylacetic acid. Phenylacetyl-CoA + H2O <=> Phenylacetic acid + CoA (R09840, EC 3.1.2.-). Catalysed by acyl-CoA thioesterase: M1425_2690.
- Phenylpyruvate <=> L-Phenylalanine. L-Phenylalanine + 2-Oxoglutarate <=> Phenylpyruvate + L-Glutamate (R00694, EC 2.6.1.1, 2.6.1.9). Catalysed by aspartate aminotransferase: M1425_1325; histidinol-phosphate aminotransferase: M1425_1540, M1425_1656.
- 2-Phenylacetamide => Phenylacetic acid. 2-Phenylacetamide + H2O <=> Phenylacetic acid + Ammonia (R02540, EC 3.5.1.4). Catalysed by amidase: M1425_0352.

The pathway described above: Phenylalanine metabolism - Saccharolobus islandicus M.14.25
KEGG pathway sia00360
Class: Metabolism > Amino acid metabolism
